AGORA2 Enterococcus faecium ATCC 8459: Glycolysis/gluconeogenesis
Organism: Enterococcus faecium ATCC 8459
31 reactions and 77 genes.

1. 6-phospho-beta-glucosidase (6PHBG), EC 3.2.1.86
   H2O + Salicin 6-phosphate → 2-(Hydroxymethyl)phenol + D-Glucose 6-phosphate  (cytosol)
   Genes: I581_RS08625 or I581_RS10965 or WP_010738852.1 or I581_RS08620 or WP_002294677.1 or I581_RS04580 or I581_RS10535 or WP_010738851.1 or WP_002289178.1 or I581_RS04565 or WP_002321427.1 or I581_RS09680

2. alpha-D-Glucose 6-phosphate ketol-isomerase (G6PI), EC 5.3.1.9
   D-Glucose 6-phosphate ⇌ beta-D-glucose 6-phosphate  (cytosol)
   Genes: I581_RS07910 or E6A31_RS08105

3. beta-D-Glucose 6-phosphate ketol-isomerase (G6PI3), EC 5.3.1.9
   beta-D-glucose 6-phosphate ⇌ D-Fructose 6-phosphate  (cytosol)
   Genes: E6A31_RS08105 or I581_RS07910

4. Phosphofructokinase (PFK), EC 2.7.1.11
   ATP + D-Fructose 6-phosphate → ADP + D-Fructose 1,6-bisphosphate + H+  (cytosol)
   Genes: 1158600.4.1988_22.peg

5. Fructose-Bisphosphate Aldolase (FBA), EC 4.1.2.13
   D-Fructose 1,6-bisphosphate ⇌ Dihydroxyacetone phosphate + Glyceraldehyde 3-phosphate  (cytosol)
   Genes: 1158600.4.1433_5.peg or 1158600.4.236_5.peg

6. Triose-Phosphate Isomerase (TPI), EC 5.3.1.1
   Dihydroxyacetone phosphate ⇌ Glyceraldehyde 3-phosphate  (cytosol)
   Genes: 1158600.4.1145_45.peg

7. Glyceraldehyde-3-Phosphate Dehydrogenase (GAPD), EC 1.2.1.12, 1.2.1.59
   Glyceraldehyde 3-phosphate + NAD+ + phosphate ⇌ 3-Phospho-D-glyceroyl phosphate + H+ + NADH  (cytosol)
   Genes: 1158600.4.1147_11.peg or 1158600.4.2267_11.peg

8. Diphosphoglyceromutase (DPGM), EC 5.4.2.4
   3-Phospho-D-glyceroyl phosphate ⇌ 2,3-bisphosphonato-D-glycerate(5-) + H+  (cytosol)
   Genes: I581_RS03930

9. Phosphoglycerate Kinase (PGK), EC 2.7.2.3
   3-Phospho-D-glycerate + ATP ⇌ 3-Phospho-D-glyceroyl phosphate + ADP  (cytosol)
   Genes: 1158600.4.1146_30.peg

10. Fructose-Bisphosphatase (FBP), EC 3.1.3.11
   D-Fructose 1,6-bisphosphate + H2O → D-Fructose 6-phosphate + phosphate  (cytosol)
   Genes: 1158600.4.1176_9.peg

11. Glucose-6-Phosphate Isomerase (PGI), EC 5.3.1.9
   D-Glucose 6-phosphate ⇌ D-Fructose 6-phosphate  (cytosol)
   Genes: 1158600.4.924_27.peg

12. phosphoglucomutase (PGMT2), EC 5.4.2.2
   beta D-Glucose 1-phosphate ⇌ beta-D-glucose 6-phosphate  (cytosol)
   Genes: (pgmB or I581_RS06395 or I581_RS09605 or WP_002333188.1 or I581_RS04390 or I581_RS10440 or I581_RS05965) or (pgmB or I581_RS06395 or I581_RS09605 or WP_002333188.1 or I581_RS04390 or I581_RS05965 or I581_RS10440)

13. Phosphoglucomutase (PGMT), EC 5.4.2.2, 5.4.2.5, 5.4.2.8
   D-Glucose 1-phosphate ⇌ D-Glucose 6-phosphate  (cytosol)
   Genes: I581_RS08610 or (I581_RS04390 or I581_RS10440 or I581_RS05965 or pgmB or I581_RS06395 or I581_RS09605 or WP_002333188.1)

14. Salicin 6 phosphate glucohydrolase (6PHBG2), EC 3.2.1.86
   H2O + Salicin 6-phosphate → 2-(Hydroxymethyl)phenol + beta-D-glucose 6-phosphate  (cytosol)
   Genes: (I581_RS08625 or I581_RS10965 or WP_010738852.1 or I581_RS08620 or WP_002294677.1 or I581_RS04580 or I581_RS10535 or WP_010738851.1 or WP_002289178.1 or I581_RS04565 or WP_002321427.1 or I581_RS09680) or (WP_010738851.1 or I581_RS10535 or WP_002294677.1 or I581_RS04580 or WP_010738852.1 or I581_RS08620 or I581_RS10965 or I581_RS08625 or I581_RS09680 or WP_002321427.1 or I581_RS04565 or WP_002289178.1)

15. Arbutin 6-phosphate glucohydrolase (AB6PGH), EC 3.2.1.86
   Arbutin 6-phosphate + H2O → D-Glucose 6-phosphate + Hydroquinone  (cytosol)
   Genes: I581_RS10965 or WP_010738852.1 or I581_RS08620 or I581_RS08625 or I581_RS04580 or WP_002294677.1 or WP_010738851.1 or I581_RS10535 or I581_RS04565 or WP_002289178.1 or I581_RS09680 or WP_002321427.1

16. Arbutin 6-phosphate glucohydrolase (AB6PGH2), EC 3.2.1.86
   Arbutin 6-phosphate + H2O → beta-D-glucose 6-phosphate + Hydroquinone  (cytosol)
   Genes: (WP_002294677.1 or I581_RS04580 or I581_RS08620 or WP_010738852.1 or I581_RS10965 or I581_RS08625 or WP_010738851.1 or I581_RS10535 or I581_RS09680 or WP_002321427.1 or I581_RS04565 or WP_002289178.1) or (I581_RS04565 or WP_002289178.1 or I581_RS09680 or WP_002321427.1 or WP_010738851.1 or I581_RS10535 or WP_010738852.1 or I581_RS10965 or I581_RS08620 or I581_RS08625 or WP_002294677.1 or I581_RS04580)

17. Acetyl Coenzyme A Synthetase (ACS), EC 6.2.1.1
   Acetate + ATP + CoA → Acetyl-CoA + AMP + Diphosphate  (cytosol)

18. pyruvate dehydrogenase (dihydrolipoamide) reversible (PDHbr), EC 2.3.1.12
   S-Acetyldihydrolipoamide + CoA ⇌ Acetyl-CoA + dihydrolipoamide  (cytosol)
   Genes: I581_RS14095

19. pyruvate dehydrogenase (dihydrolipoamide dehydrogenase) (PDHc), EC 1.8.1.4
   dihydrolipoamide + NAD+ → H+ + lipoamide + NADH  (cytosol)
   Genes: E6A31_RS02345 or (I581_RS14100 or I581_RS17035) or I581_RS03915

20. alpha-D-Hexose 1-phosphate 1,6-phosphomutase (AHPPM)
   alpha-D-Hexose 1-phosphate ⇌ alpha-D-Hexose 6-phosphate  (cytosol)
   Genes: I581_RS04390 or I581_RS05965 or I581_RS10440 or WP_002333188.1 or I581_RS09605 or pgmB or I581_RS06395

21. alcohol dehydrogenase (ethanol) (ALCD2x), EC 1.1.1.1, 1.1.1.71
   Ethanol + NAD+ ⇌ Acetaldehyde + H+ + NADH  (cytosol)
   Genes: (WP_002300139.1 or E6A31_RS02965 or WP_002287572.1 or I581_RS10990 or I581_RS05130 or E6A31_RS00955) or (WP_002300139.1 or E6A31_RS00955 or I581_RS05130 or I581_RS10990 or WP_002287572.1 or E6A31_RS02965)

22. 6-phospho-beta-glucosidase (BGLA1), EC 3.2.1.86
   6-Phospho-beta-D-glucosyl-(1,4)-D-glucose + H2O → D-Glucose 6-phosphate + D-glucose  (cytosol)
   Genes: (WP_002321427.1 or I581_RS09680 or WP_002289178.1 or I581_RS04565 or WP_002294677.1 or I581_RS04580 or I581_RS08625 or WP_010738852.1 or I581_RS10965 or I581_RS08620 or I581_RS10535 or WP_010738851.1) or (I581_RS04565 or WP_002289178.1 or I581_RS09680 or WP_002321427.1 or WP_010738851.1 or I581_RS10535 or I581_RS10965 or WP_010738852.1 or I581_RS08620 or I581_RS08625 or WP_002294677.1 or I581_RS04580)

23. aldose 1-epimerase (glucose), reversible (GALM1r), EC 5.1.3.3
   beta D-glucose ⇌ D-glucose  (cytosol)
   Genes: I581_RS04395 or I581_RS04240 or I581_RS04020 or E6A31_RS05295

24. Hexokinase (D-Glucose:ATP) (HEX1), EC 2.7.1.1, 2.7.1.2
   ATP + D-glucose → ADP + D-Glucose 6-phosphate + H+  (cytosol)
   Genes: E6A31_RS07985 or I581_RS07785

25. Enolase (ENO), EC 4.2.1.11
   D-Glycerate 2-phosphate ⇌ H2O + Phosphoenolpyruvate  (cytosol)
   Genes: 1158600.4.1144_3.peg

26. Pyruvate Kinase (PYK), EC 2.7.1.40
   ADP + H+ + Phosphoenolpyruvate → ATP + Pyruvate  (cytosol)
   Genes: 1158600.4.1987_36.peg

27. L-Lactate Dehydrogenase (LDH_L), EC 1.1.1.27
   L-lactate + NAD+ ⇌ H+ + NADH + Pyruvate  (cytosol)
   Genes: (E6A31_RS12500 or I581_RS14860 or E6A31_RS06465 or I581_RS06870) or (I581_RS14860 or E6A31_RS06465 or I581_RS06870 or E6A31_RS12500)

28. fructose-1-phosphate kinase (FRUK), EC 2.7.1.56
   ATP + D-Fructose 1-phosphate → ADP + D-Fructose 1,6-bisphosphate + H+  (cytosol)
   Genes: ((I581_RS08455 or I581_RS15235 or WP_002290553.1 or I581_RS12630 or WP_002294357.1) and (I581_RS08455 or WP_010738825.1 or I581_RS07360 or I581_RS12630 or pfkB)) or (E6A31_RS02120 or I581_RS04025)

29. ATPD-glucose 6-phosphotransferase (HEXb), EC 2.7.1.1
   ATP + beta D-glucose → ADP + beta-D-glucose 6-phosphate + H+  (cytosol)
   Genes: I581_RS07785 or E6A31_RS07985

30. Phosphofructokinase (PFK_2), EC 2.7.1.11
   ATP + D-Tagatose 6-phosphate → ADP + H+ + D-Tagatose 1,6-biphosphate  (cytosol)
   Genes: ((I581_RS07360 or WP_010738825.1 or I581_RS08455 or I581_RS12630 or pfkB) and (WP_002290553.1 or I581_RS08455 or I581_RS15235 or I581_RS12630 or WP_002294357.1)) or (pfkA or I581_RS13135) or (I581_RS04160 or I581_RS05020 or E6A31_RS02690 or I581_RS09655) or ispE or (I581_RS04025 or E6A31_RS02120)

31. Phosphoglycerate Mutase (PGM), EC 5.4.2.1, 5.4.2.11, 5.4.2.12
   D-Glycerate 2-phosphate ⇌ 3-Phospho-D-glycerate  (cytosol)
   Genes: 1158600.4.1264_33.peg or 1158600.4.2515_33.peg or 1158600.4.2516_33.peg or 1158600.4.506_33.peg or 1158600.4.775_33.peg